One subsystem of EMBL GEMs Actinomyces israelii DSM 43320, a genome-scale metabolic model of Actinomyces israelii DSM 43320: 3 reactions and 4 genes.
The model file names no subsystems; reactions are grouped by the subsystem or pathway that their identifiers have in BiGG, VMH, KEGG or MetaCyc, so a group may be only a fragment of its pathway.

1. Lacaldehyde reductase (R-propane-1,2-diol forming), EC 1.1.1.77
   H+ + D-Lactaldehyde + NADH <-> (R)-Propane-1,2-diol + NAD+  (cytosol)
   Genes: WP_043560738.1

2. Methylglyoxal synthase, EC 4.2.3.3
   Dihydroxyacetone phosphate -> Methylglyoxal + Phosphate  (cytosol)
   Genes: WP_043563782.1 (can also be spontaneous)

3. Aldose reductase (methylglyoxal), EC 1.1.1.-
   H+ + Methylglyoxal + NADPH -> Acetol + NADP+  (cytosol)
   Genes: WP_043559238.1 or WP_043560128.1

Subsystem: Methylglyoxal Metabolism